Pyrimidine catabolism in Citrobacter freundii GTC 09629
Subsystem of AGORA2 Citrobacter freundii GTC 09629, a genome-scale metabolic model of Citrobacter freundii GTC 09629, version 2.01. It holds 16 reactions and 20 genes.

1. ATP:2-deoxy-5-hydroxymethylcytidine-5-diphosphate phosphotransferase
   2-Deoxy-5-hydroxymethylcytidine-5-diphosphate + ATP <=> 2-Deoxy-5-hydroxymethylcytidine-5-triphosphate + ADP  (cytosol)
   Genes: ndk

2. Cytosine Deaminase, EC 3.5.4.1
   cytosine + H2O + H+ => Ammonium + uracil  (cytosol)
   Genes: (WP_003025105.1 or H922_RS14450) or dcd

3. Pyrimidine-Nucleoside Phosphorylase (Uracil), EC 2.4.2.2, 2.4.2.3
   phosphate + Uridine <=> alpha-D-Ribose 1-phosphate + uracil  (cytosol)
   Genes: H922_RS23605 or WP_003017903.1

4. dCTP aminohydrolase (dUMP-forming)
   dCTP + 2 H2O => dUMP + Ammonium + Diphosphate  (cytosol)
   Genes: H922_RS12395 or WP_003027381.1

5. 5-Nucleotidase (dUMP), EC 3.1.3.5, 3.1.3.89
   dUMP + H2O => Deoxyuridine + phosphate  (cytosol)
   Genes: (H922_RS10770 or H922_RS18990) or H922_RS04485

6. Dihydropyrimidinase (5, 6-Dihydrouracil), EC 3.5.2.2
   5,6-dihydrouracil + H2O => N-carbamoyl-beta-alaninate + H+  (cytosol)
   Genes: H922_RS14010

7. Dihydropyrimidinase (Dihydrothymine), EC 3.5.2.2
   5,6-dihydrothymine + H2O => 3-Ureidoisobutyrate + H+  (cytosol)
   Genes: H922_RS14010

8. DUTP Diphosphatase, EC 3.6.1.-, 3.6.1.23, 3.6.1.9
   dUTP + H2O => dUMP + H+ + Diphosphate  (cytosol)
   Genes: (dut or H922_RS16175) or (H922_RS15290 or WP_003024655.1 or WP_003035322.1)

9. 5-Methylcytosine aminohydrolase, EC 3.5.4.1
   5-Methylcytosine + H2O + H+ => Ammonium + Thymine  (cytosol)
   Genes: (H922_RS14450 or WP_003025105.1) or dcd

10. Thymidine Phosphorylase, EC 2.4.2.2, 2.4.2.4
   phosphate + Thymidine <=> 2-Deoxy-D-ribose 1-phosphate + Thymine  (cytosol)
   Genes: H922_RS22250 or deoA

11. 5-Nucleotidase (UMP), EC 3.1.3.5
   H2O + UMP => phosphate + Uridine  (cytosol)
   Genes: H922_RS10770 or H922_RS18990

12. 5-Nucleotidase (dCMP), EC 3.1.3.5, 3.1.3.89
   dCMP + H2O => Deoxycytidine + phosphate  (cytosol)
   Genes: H922_RS10770 or H922_RS18990

13. Deoxycytidine Deaminase, EC 3.5.4.5
   Deoxycytidine + H2O + H+ => Deoxyuridine + Ammonium  (cytosol)
   Genes: (WP_003027381.1 or H922_RS12395) or H922_RS18805

14. 5-Nucleotidase (CMP), EC 3.1.3.5, 3.1.3.91
   CMP + H2O => Cytidine + phosphate  (cytosol)
   Genes: H922_RS10770 or H922_RS18990

15. Cytidine Deaminase, EC 3.5.4.5
   Cytidine + H2O + H+ => Ammonium + Uridine  (cytosol)
   Genes: (WP_003027381.1 or H922_RS12395) or H922_RS18805

16. 5-Nucleotidase (dTMP), EC 3.1.3.35, 3.1.3.5, 3.1.3.89
   dTMP + H2O => phosphate + Thymidine  (cytosol)
   Genes: H922_RS10770 or H922_RS18990